# De Novo Triacylglycerol Biosynthesis TG(18:1(11Z)/22:4(7Z,10Z,13Z,16Z)/18:3(9Z,12Z,15Z)) (SMP0022005, PW022880)

Organism: Homo sapiens
Category: Metabolite Pathway / Metabolic

## Reactions and transport
1. NADH + Dihydroxyacetone phosphate + Hydrogen Ion => NAD + Glycerol 3-phosphate; enzyme: Glycerol-3-phosphate dehydrogenase [NAD(+)], cytoplasmic (GPD1)
2. Glycerol 3-phosphate + cis-Vaccenoyl-CoA => Coenzyme A + LPA(18:1(11Z)/0:0); enzyme: Glycerol-3-phosphate acyltransferase 1, mitochondrial (GPAM)
3. Adrenoyl-CoA + LPA(18:1(11Z)/0:0) => Coenzyme A + PA(18:1(11Z)/22:4(7Z,10Z,13Z,16Z)); enzyme: 1-acyl-sn-glycerol-3-phosphate acyltransferase alpha (AGPAT1)
4. Water + PA(18:1(11Z)/22:4(7Z,10Z,13Z,16Z)) => DG(18:1(11Z)/22:4(7Z,10Z,13Z,16Z)/0:0) + Phosphate; enzyme: Phosphatidate phosphatase LPIN1 (LPIN1)
5. DG(18:1(11Z)/22:4(7Z,10Z,13Z,16Z)/0:0) + alpha-Linolenoyl-CoA => Coenzyme A + TG(18:1(11Z)/22:4(7Z,10Z,13Z,16Z)/18:3(9Z,12Z,15Z)); enzyme: Diacylglycerol O-acyltransferase 1 (DGAT1)

## Linked pathways
Glycolysis via Dihydroxyacetone phosphate

## Proteins
Glycerol-3-phosphate acyltransferase 1, mitochondrial (GPAM, Q9HCL2); Glycerol-3-phosphate dehydrogenase [NAD(+)], cytoplasmic (GPD1, P21695); 1-acyl-sn-glycerol-3-phosphate acyltransferase alpha (AGPAT1, Q99943); Diacylglycerol O-acyltransferase 1 (DGAT1, O75907); Phosphatidate phosphatase LPIN1 (LPIN1, Q14693)

## Metabolites
Adrenoyl-CoA; Coenzyme A; DG(18:1(11Z)/22:4(7Z,10Z,13Z,16Z)/0:0); Dihydroxyacetone phosphate; Glycerol 3-phosphate; Hydrogen Ion; LPA(18:1(11Z)/0:0); NAD; NADH; PA(18:1(11Z)/22:4(7Z,10Z,13Z,16Z)); Phosphate; TG(18:1(11Z)/22:4(7Z,10Z,13Z,16Z)/18:3(9Z,12Z,15Z)); Water; alpha-Linolenoyl-CoA; cis-Vaccenoyl-CoA

## Summary
A triglyceride (TG, triacylglycerol, TAG, or triacylglyceride) is an ester derived from glycerol and three fatty acids. Triglycerides are the main constituents of body fat in humans and other animals, as well as vegetable fat. They are also present in the blood to enable the bidirectional transference of adipose fat and blood glucose from the liver, and are a major component of human skin oils. (Wikipedia) De novo biosynthesis of triglycerides is also known as the phosphatidic acid pathway, and it is mainly associated with the liver and adipose tissue. All membrane-localized enzymes are coloured dark green in the image. First, dihydroxyacetone phosphate (or glycerone phosphate) from glycolysis is used by the cytosolic enzyme glycerol-3-phosphate dehydrogenase [NAD(+)] to synthesize sn-glycerol 3-phosphate. Second, the mitochondrial outer membrane enzyme glycerol-3-phosphate acyltransferase esterifies an acyl-group to the sn-1 position of sn-glycerol 3-phosphate to form 1-acyl-sn-glycerol 3-phosphate (lysophosphatidic acid or LPA). The next three steps are localized to the endoplasmic reticulum membrane. The enzyme 1-acyl-sn-glycerol-3-phosphate acyltransferase converts LPA into phosphatidic acid (1,2-diacyl-sn-glycerol 3-phosphate) by esterifying an acyl-group to the sn-2 position of the glycerol backbone. Next, magnesium-dependent phosphatidate phosphatase catalyzes the conversion of phosphatidic acid into diacylglycerol. Last, the enzyme diacylglycerol O-acyltransferase synthesizes triacylglycerol from diacylglycerol and a fatty acyl-CoA.

## References
PMID 18238778, PMID 21873652, PMID 16214399, PMID 8944226, PMID 24549054, PMID 7772607, PMID 14702039, PMID 17974005